Pathway: Metabolic pathways - Bulleidia sp. zg-1006 (part 1 of 2)
KEGG pathway bull01100
Organism: Bulleidia sp. zg-1006 (Prokaryotes > Bacteria > other Bacillota > Bulleidia)
Derived from the reference map by orthology, which does not show that the pathway is active here.
Class: Pathway map

## Glycolysis (Embden-Meyerhof pathway), glucose => pyruvate (module M00001, complete in this genome)
Step 1: alpha-D-Glucose <=> alpha-D-Glucose 6-phosphate. ATP + alpha-D-Glucose <=> ADP + alpha-D-Glucose 6-phosphate (R01786, EC 2.7.1.2). Catalysed by glucokinase: JOS54_04710.
Step 2: alpha-D-Glucose 6-phosphate <=> D-Fructose 6-phosphate (R13199, EC 5.3.1.9). Catalysed by glucose-6-phosphate isomerase: JOS54_05490.
Step 3: D-Fructose 6-phosphate <=> D-Fructose 1,6-bisphosphate. ATP + D-Fructose 6-phosphate <=> ADP + D-Fructose 1,6-bisphosphate (R00756, EC 2.7.1.11). Catalysed by 6-phosphofructokinase 1: pfkA (JOS54_02325).
Step 4: D-Fructose 1,6-bisphosphate <=> Glycerone phosphate + D-Glyceraldehyde 3-phosphate (R01068, EC 4.1.2.13). Catalysed by fructose-bisphosphate aldolase, class I: JOS54_02765; fructose-bisphosphate aldolase, class II: fba (JOS54_01365).
Step 5: Glycerone phosphate <=> D-Glyceraldehyde 3-phosphate. D-Glyceraldehyde 3-phosphate <=> Glycerone phosphate (R01015, EC 5.3.1.1). Catalysed by triosephosphate isomerase (TIM): JOS54_00860.
Step 6: D-Glyceraldehyde 3-phosphate <=> 3-Phospho-D-glyceroyl phosphate. D-Glyceraldehyde 3-phosphate + Orthophosphate + NAD+ <=> 3-Phospho-D-glyceroyl phosphate + NADH + H+ (R01061, EC 1.2.1.12). Catalysed by glyceraldehyde 3-phosphate dehydrogenase (phosphorylating): gap (JOS54_00260).
Step 7: 3-Phospho-D-glyceroyl phosphate <=> 3-Phospho-D-glycerate. ATP + 3-Phospho-D-glycerate <=> ADP + 3-Phospho-D-glyceroyl phosphate (R01512, EC 2.7.2.3). Catalysed by phosphoglycerate kinase: JOS54_00855.
Step 8: 3-Phospho-D-glycerate <=> 2-Phospho-D-glycerate. 2-Phospho-D-glycerate <=> 3-Phospho-D-glycerate (R01518, EC 5.4.2.11). Catalysed by 2,3-bisphosphoglycerate-dependent phosphoglycerate mutase: gpmA (JOS54_00695).
Step 9: 2-Phospho-D-glycerate <=> Phosphoenolpyruvate. 2-Phospho-D-glycerate <=> Phosphoenolpyruvate + H2O (R00658, EC 4.2.1.11). Catalysed by enolase 1/2/3: eno (JOS54_00865).
Step 10: Phosphoenolpyruvate <=> Pyruvate. ATP + Pyruvate <=> ADP + Phosphoenolpyruvate (R00200, EC 2.7.1.40). Catalysed by pyruvate kinase: pyk (JOS54_02330).

## Glucuronate degradation, glucuronate => pyruvate + glyceraldehyde-3P (module M00061, complete in this genome)
Step 1: D-Glucuronate <=> D-Fructuronate (R01482, EC 5.3.1.12). Catalysed by glucuronate isomerase: uxaC (JOS54_01960).
Step 2: D-Fructuronate <=> D-Mannonate. D-Mannonate + NAD+ <=> D-Fructuronate + NADH + H+ (R02454, EC 1.1.1.57). Catalysed by fructuronate reductase: JOS54_01950.
Step 3: D-Mannonate <=> 2-Dehydro-3-deoxy-D-gluconate. D-Mannonate <=> 2-Dehydro-3-deoxy-D-gluconate + H2O (R05606, EC 4.2.1.8). Catalysed by mannonate dehydratase: uxuA (JOS54_01945).
Step 4: 2-Dehydro-3-deoxy-D-gluconate <=> 2-Dehydro-3-deoxy-6-phospho-D-gluconate. ATP + 2-Dehydro-3-deoxy-D-gluconate <=> ADP + 2-Dehydro-3-deoxy-6-phospho-D-gluconate (R01541, EC 2.7.1.45). Catalysed by 2-dehydro-3-deoxygluconokinase: JOS54_04470.
Step 5: 2-Dehydro-3-deoxy-6-phospho-D-gluconate <=> Pyruvate + D-Glyceraldehyde 3-phosphate. 2-Dehydro-3-deoxy-6-phospho-D-gluconate <=> D-Glyceraldehyde 3-phosphate + Pyruvate (R05605, EC 4.1.2.14). Catalysed by 2-dehydro-3-deoxyphosphogluconate aldolase / (4S)-4-hydroxy-2-oxoglutarate aldolase: JOS54_04465.

## Coenzyme A biosynthesis, pantothenate => CoA (module M00120, complete in this genome)
Step 1: Pantothenate <=> D-4'-Phosphopantothenate. ATP + Pantothenate <=> ADP + D-4'-Phosphopantothenate (R03018, EC 2.7.1.33). Catalysed by type III pantothenate kinase: JOS54_05070.
Step 2: D-4'-Phosphopantothenate <=> (R)-4'-Phosphopantothenoyl-L-cysteine. CTP + D-4'-Phosphopantothenate + L-Cysteine <=> CMP + Diphosphate + (R)-4'-Phosphopantothenoyl-L-cysteine (R04231, EC 6.3.2.5). Catalysed by phosphopantothenoylcysteine decarboxylase / phosphopantothenate---cysteine ligase: coaBC (JOS54_05075).
Step 3: (R)-4'-Phosphopantothenoyl-L-cysteine <=> Pantetheine 4'-phosphate. (R)-4'-Phosphopantothenoyl-L-cysteine <=> Pantetheine 4'-phosphate + CO2 (R03269, EC 4.1.1.36). Catalysed by phosphopantothenoylcysteine decarboxylase / phosphopantothenate---cysteine ligase: coaBC.
Step 4: Pantetheine 4'-phosphate <=> Dephospho-CoA. ATP + Pantetheine 4'-phosphate <=> Diphosphate + Dephospho-CoA (R03035, EC 2.7.7.3). Catalysed by pantetheine-phosphate adenylyltransferase: coaD (JOS54_02580).
Step 5: Dephospho-CoA <=> CoA. ATP + Dephospho-CoA <=> ADP + CoA (R00130, EC 2.7.1.24). Catalysed by dephospho-CoA kinase: JOS54_02310.

## Glycogen biosynthesis, glucose-1P => glycogen/starch (module M00854, complete in this genome)
Step 1: D-Glucose 1-phosphate <=> UDP-glucose. Reaction R00289. No gene is listed for this step.
Step 2: UDP-glucose <=> Amylose. Reaction R00292. No gene is listed for this step.
Step 3: From the substrate of step 1: D-Glucose 1-phosphate <=> ADP-glucose. ATP + D-Glucose 1-phosphate <=> Diphosphate + ADP-glucose (R00948, EC 2.7.7.27). Catalysed by glucose-1-phosphate adenylyltransferase: JOS54_02515, glgD (JOS54_02520).
Step 4: ADP-glucose <=> Amylose. ADP-glucose + Amylose <=> ADP + Amylose (R02421, EC 2.4.1.21). Catalysed by starch synthase: glgA (JOS54_02525).
Step 5: Amylose <=> Starch (R02110, EC 2.4.1.18). Catalysed by 1,4-alpha-glucan branching enzyme: glgB (JOS54_02505).

## Cysteine biosynthesis, serine => cysteine (module M00021, complete in this genome)
Step 1: L-Serine <=> O-Acetyl-L-serine. L-Serine + Acetyl-CoA <=> O-Acetyl-L-serine + CoA (R00586, EC 2.3.1.30). Catalysed by serine O-acetyltransferase: JOS54_07105.
Step 2: O-Acetyl-L-serine + Hydrogen sulfide <=> L-Cysteine. O-Acetyl-L-serine + Hydrogen sulfide <=> L-Cysteine + Acetate (R00897, EC 2.5.1.47). Catalysed by cysteine synthase: cysK (JOS54_07110).

## Phosphate acetyltransferase-acetate kinase pathway, acetyl-CoA => acetate (module M00579, complete in this genome)
Step 1: Acetyl-CoA <=> Acetyl phosphate. Acetyl-CoA + Orthophosphate <=> CoA + Acetyl phosphate (R00230, EC 2.3.1.8). Catalysed by phosphate acetyltransferase: pta (JOS54_04845).
Step 2: Acetyl phosphate <=> Acetate. ATP + Acetate <=> ADP + Acetyl phosphate (R00315, EC 2.7.2.1). Catalysed by acetate kinase: JOS54_03410.

## Reductive pentose phosphate cycle (Calvin cycle) (module M00165, partly present)
Step 1: CO2 + D-Ribulose 1,5-bisphosphate <=> 3-Phospho-D-glycerate. Reaction R00024. No gene is listed for this step.
Step 2: 3-Phospho-D-glycerate <=> 3-Phospho-D-glyceroyl phosphate. Reaction R01512 (JOS54_00855), as in step 7 of module M00001.
Step 3: 3-Phospho-D-glyceroyl phosphate <=> D-Glyceraldehyde 3-phosphate. Reaction R01061 (gap), as in step 6 of module M00001.
Step 4: D-Glyceraldehyde 3-phosphate <=> Glycerone phosphate. Reaction R01015 (JOS54_00860), as in step 5 of module M00001.
Step 5: D-Glyceraldehyde 3-phosphate + Glycerone phosphate <=> D-Fructose 1,6-bisphosphate. Reaction R01068 (JOS54_02765, fba), as in step 4 of module M00001.
Step 6: D-Fructose 1,6-bisphosphate <=> D-Fructose 6-phosphate. Reaction R00762. No gene is listed for this step.
Step 7: D-Fructose 6-phosphate + D-Glyceraldehyde 3-phosphate <=> D-Erythrose 4-phosphate + D-Xylulose 5-phosphate (R01067, EC 2.2.1.1). Catalysed by transketolase: JOS54_07000, JOS54_07005.
Step 8: D-Erythrose 4-phosphate + Glycerone phosphate <=> Sedoheptulose 1,7-bisphosphate. Sedoheptulose 1,7-bisphosphate <=> Glycerone phosphate + D-Erythrose 4-phosphate (R01829, EC 4.1.2.13). Catalysed by fructose-bisphosphate aldolase, class I: JOS54_02765; fructose-bisphosphate aldolase, class II: fba.
Step 9: From the product of step 7: D-Erythrose 4-phosphate + D-Fructose 6-phosphate <=> Sedoheptulose 7-phosphate + D-Glyceraldehyde 3-phosphate. Reaction R08575. No gene is listed for this step.
Step 10: From the product of step 8: Sedoheptulose 1,7-bisphosphate <=> Sedoheptulose 7-phosphate. Reaction R01845. No gene is listed for this step.
Step 11: Sedoheptulose 7-phosphate + D-Glyceraldehyde 3-phosphate <=> D-Ribose 5-phosphate + D-Xylulose 5-phosphate (R01641, EC 2.2.1.1). Catalysed by transketolase: JOS54_07000, JOS54_07005.
Step 12: D-Ribose 5-phosphate <=> D-Ribulose 5-phosphate (R01056, EC 5.3.1.6). Catalysed by ribose 5-phosphate isomerase B: rpiB (JOS54_00915).
Step 13: From the product of step 11: D-Xylulose 5-phosphate <=> D-Ribulose 5-phosphate. D-Ribulose 5-phosphate <=> D-Xylulose 5-phosphate (R01529, EC 5.1.3.1). Catalysed by ribulose-phosphate 3-epimerase: rpe (JOS54_04270), JOS54_05230.
Step 14: D-Ribulose 5-phosphate <=> D-Ribulose 1,5-bisphosphate. Reaction R01523. No gene is listed for this step.

## C5 isoprenoid biosynthesis, non-mevalonate pathway (module M00096, partly present)
Step 1: D-Glyceraldehyde 3-phosphate + Pyruvate <=> 1-Deoxy-D-xylulose 5-phosphate. Pyruvate + D-Glyceraldehyde 3-phosphate <=> 1-Deoxy-D-xylulose 5-phosphate + CO2 (R05636, EC 2.2.1.7). Catalysed by 1-deoxy-D-xylulose-5-phosphate synthase: JOS54_03515.
Step 2: 1-Deoxy-D-xylulose 5-phosphate <=> 2-C-Methyl-D-erythritol 4-phosphate. 2-C-Methyl-D-erythritol 4-phosphate + NADP+ <=> 1-Deoxy-D-xylulose 5-phosphate + NADPH + H+ (R05688, EC 1.1.1.267). Catalysed by 1-deoxy-D-xylulose-5-phosphate reductoisomerase: JOS54_02260.
Step 3: 2-C-Methyl-D-erythritol 4-phosphate <=> 4-(Cytidine 5'-diphospho)-2-C-methyl-D-erythritol. 2-C-Methyl-D-erythritol 4-phosphate + CTP <=> 4-(Cytidine 5'-diphospho)-2-C-methyl-D-erythritol + Diphosphate (R05633, EC 2.7.7.60). Catalysed by 2-C-methyl-D-erythritol 4-phosphate cytidylyltransferase: ispD (JOS54_06850).
Step 4: 4-(Cytidine 5'-diphospho)-2-C-methyl-D-erythritol <=> 2-Phospho-4-(cytidine 5'-diphospho)-2-C-methyl-D-erythritol. 4-(Cytidine 5'-diphospho)-2-C-methyl-D-erythritol + ATP <=> 2-Phospho-4-(cytidine 5'-diphospho)-2-C-methyl-D-erythritol + ADP (R05634, EC 2.7.1.148). Catalysed by 4-diphosphocytidyl-2-C-methyl-D-erythritol kinase: JOS54_00180.
Step 5: 2-Phospho-4-(cytidine 5'-diphospho)-2-C-methyl-D-erythritol <=> 2-C-Methyl-D-erythritol 2,4-cyclodiphosphate. 2-Phospho-4-(cytidine 5'-diphospho)-2-C-methyl-D-erythritol <=> 2-C-Methyl-D-erythritol 2,4-cyclodiphosphate + CMP (R05637, EC 4.6.1.12). Catalysed by 2-C-methyl-D-erythritol 2,4-cyclodiphosphate synthase: JOS54_01345.
Step 6: 2-C-Methyl-D-erythritol 2,4-cyclodiphosphate <=> 1-Hydroxy-2-methyl-2-butenyl 4-diphosphate. 2-C-Methyl-D-erythritol 2,4-cyclodiphosphate + 2 Reduced ferredoxin <=> 1-Hydroxy-2-methyl-2-butenyl 4-diphosphate + H2O + 2 Oxidized ferredoxin (R08689, EC 1.17.7.1). Catalysed by (E)-4-hydroxy-3-methylbut-2-enyl-diphosphate synthase: ispG (JOS54_03925). Alternatively: 1-Hydroxy-2-methyl-2-butenyl 4-diphosphate + H2O + Oxidized flavodoxin <=> 2-C-Methyl-D-erythritol 2,4-cyclodiphosphate + Reduced flavodoxin (R10859, EC 1.17.7.3). Catalysed by (E)-4-hydroxy-3-methylbut-2-enyl-diphosphate synthase: ispG.
Step 7: 1-Hydroxy-2-methyl-2-butenyl 4-diphosphate <=> Isopentenyl diphosphate. 1-Hydroxy-2-methyl-2-butenyl 4-diphosphate + 2 Reduced ferredoxin + 2 H+ <=> Isopentenyl diphosphate + 2 Oxidized ferredoxin + H2O (R05884, EC 1.17.7.4). Catalysed by 4-hydroxy-3-methylbut-2-en-1-yl diphosphate reductase: ispH (JOS54_03935).
Step 8: Isopentenyl diphosphate <=> Dimethylallyl diphosphate. Reaction R01123. No gene is listed for this step.

## UDP-MurNAc biosynthesis, Fru-6P => UDP-MurNAc (module M00995, partly present)
Step 1: D-Fructose 6-phosphate <=> D-Glucosamine 6-phosphate. Reaction R00768. No gene is listed for this step.
Step 2: D-Glucosamine 6-phosphate <=> alpha-D-Glucosamine 1-phosphate. alpha-D-Glucosamine 1-phosphate <=> D-Glucosamine 6-phosphate (R02060, EC 5.4.2.10). Catalysed by phosphoglucosamine mutase: JOS54_05745.
Step 3: alpha-D-Glucosamine 1-phosphate <=> N-Acetyl-alpha-D-glucosamine 1-phosphate. Acetyl-CoA + alpha-D-Glucosamine 1-phosphate <=> CoA + N-Acetyl-alpha-D-glucosamine 1-phosphate (R05332, EC 2.3.1.157). Catalysed by bifunctional UDP-N-acetylglucosamine pyrophosphorylase / glucosamine-1-phosphate N-acetyltransferase: JOS54_00185, JOS54_01405.
Step 4: N-Acetyl-alpha-D-glucosamine 1-phosphate <=> UDP-N-acetyl-alpha-D-glucosamine. UTP + N-Acetyl-alpha-D-glucosamine 1-phosphate <=> Diphosphate + UDP-N-acetyl-alpha-D-glucosamine (R00416, EC 2.7.7.23). Catalysed by bifunctional UDP-N-acetylglucosamine pyrophosphorylase / glucosamine-1-phosphate N-acetyltransferase: JOS54_00185, JOS54_01405.
Step 5: UDP-N-acetyl-alpha-D-glucosamine <=> UDP-N-acetyl-3-(1-carboxyvinyl)-D-glucosamine. Phosphoenolpyruvate + UDP-N-acetyl-alpha-D-glucosamine <=> UDP-N-acetyl-3-(1-carboxyvinyl)-D-glucosamine + Orthophosphate (R00660, EC 2.5.1.7). Catalysed by UDP-N-acetylglucosamine 1-carboxyvinyltransferase: JOS54_01375.
Step 6: UDP-N-acetyl-3-(1-carboxyvinyl)-D-glucosamine <=> UDP-N-acetylmuramate. UDP-N-acetylmuramate + NAD+ <=> UDP-N-acetyl-3-(1-carboxyvinyl)-D-glucosamine + NADH + H+ (R03191, EC 1.3.1.98). Catalysed by UDP-N-acetylmuramate dehydrogenase: murB (JOS54_03595). Alternatively: UDP-N-acetylmuramate + NADP+ <=> UDP-N-acetyl-3-(1-carboxyvinyl)-D-glucosamine + NADPH + H+ (R03192, EC 1.3.1.98). Catalysed by UDP-N-acetylmuramate dehydrogenase: murB.

## Shikimate pathway, phosphoenolpyruvate + erythrose-4P => chorismate (module M00022, partly present)
Step 1: Phosphoenolpyruvate + D-Erythrose 4-phosphate <=> 2-Dehydro-3-deoxy-D-arabino-heptonate 7-phosphate. Phosphoenolpyruvate + D-Erythrose 4-phosphate + H2O <=> 2-Dehydro-3-deoxy-D-arabino-heptonate 7-phosphate + Orthophosphate (R01826, EC 2.5.1.54). Catalysed by 3-deoxy-7-phosphoheptulonate synthase: aroF (JOS54_05335).
Step 2: 2-Dehydro-3-deoxy-D-arabino-heptonate 7-phosphate <=> 3-Dehydroquinate. 2-Dehydro-3-deoxy-D-arabino-heptonate 7-phosphate <=> 3-Dehydroquinate + Orthophosphate (R03083, EC 4.2.3.4). Catalysed by 3-dehydroquinate synthase: aroB (JOS54_05350).
Step 3: 3-Dehydroquinate <=> 3-Dehydroshikimate. 3-Dehydroquinate <=> 3-Dehydroshikimate + H2O (R03084, EC 4.2.1.10). Catalysed by 3-dehydroquinate dehydratase II: aroQ (JOS54_05325).
Step 4: 3-Dehydroshikimate <=> Shikimate. Reaction R02413. No gene is listed for this step.
Step 5: Shikimate <=> Shikimate 3-phosphate. Reaction R02412. No gene is listed for this step.
Step 6: Shikimate 3-phosphate <=> 5-O-(1-Carboxyvinyl)-3-phosphoshikimate. Phosphoenolpyruvate + Shikimate 3-phosphate <=> Orthophosphate + 5-O-(1-Carboxyvinyl)-3-phosphoshikimate (R03460, EC 2.5.1.19). Catalysed by 3-phosphoshikimate 1-carboxyvinyltransferase: aroA (JOS54_05330).
Step 7: 5-O-(1-Carboxyvinyl)-3-phosphoshikimate <=> Chorismate. 5-O-(1-Carboxyvinyl)-3-phosphoshikimate <=> Chorismate + Orthophosphate (R01714, EC 4.2.3.5). Catalysed by chorismate synthase: aroC (JOS54_05345).

## Guanine ribonucleotide biosynthesis, IMP => GDP,GTP (module M00050, partly present)
Step 1: IMP <=> Xanthosine 5'-phosphate. IMP + NAD+ + H2O <=> Xanthosine 5'-phosphate + NADH + H+ (R01130, EC 1.1.1.205). Catalysed by IMP dehydrogenase: JOS54_03540.
Step 2: Xanthosine 5'-phosphate <=> GMP. ATP + Xanthosine 5'-phosphate + Ammonia <=> AMP + Diphosphate + GMP (R01230, EC 6.3.5.2). Catalysed by GMP synthase (glutamine-hydrolysing): guaA (JOS54_06695). Alternatively: ATP + Xanthosine 5'-phosphate + L-Glutamine + H2O <=> AMP + Diphosphate + GMP + L-Glutamate (R01231, EC 6.3.5.2). Catalysed by GMP synthase (glutamine-hydrolysing): guaA.
Step 3: GMP <=> GDP. ATP + GMP <=> ADP + GDP (R00332, EC 2.7.4.8). Catalysed by guanylate kinase: gmk (JOS54_02925).
Step 4: GDP <=> GTP. Reaction R00330. No gene is listed for this step.

## Ascorbate degradation, ascorbate => D-xylulose-5P (module M00550, partly present)
Step 1: Ascorbate <=> L-Ascorbate 6-phosphate. Protein N(pi)-phospho-L-histidine + Ascorbate <=> Protein histidine + L-Ascorbate 6-phosphate (R07671, EC 2.7.1.194). Catalysed by ascorbate PTS system EIIA or EIIAB component: JOS54_01150, JOS54_01280, JOS54_03775; ascorbate PTS system EIIB component: JOS54_01155, JOS54_01285, JOS54_03765; ascorbate PTS system EIIC component: JOS54_01160, JOS54_01290, JOS54_03770.
Step 2: L-Ascorbate 6-phosphate <=> 3-Dehydro-L-gulonate 6-phosphate. L-Ascorbate 6-phosphate + H2O <=> 3-Dehydro-L-gulonate 6-phosphate (R07677, EC 3.1.1.-). Catalysed by L-ascorbate 6-phosphate lactonase: ulaG (JOS54_03780).
Step 3: 3-Dehydro-L-gulonate 6-phosphate <=> L-Xylulose 5-phosphate. Reaction R07125. No gene is listed for this step.
Step 4: L-Xylulose 5-phosphate <=> L-Ribulose 5-phosphate. L-Ribulose 5-phosphate <=> L-Xylulose 5-phosphate (R03244, EC 5.1.3.22). Catalysed by L-ribulose-5-phosphate 3-epimerase: JOS54_03750.
Step 5: L-Ribulose 5-phosphate <=> D-Xylulose 5-phosphate (R05850, EC 5.1.3.4). Catalysed by L-ribulose-5-phosphate 4-epimerase: araD (JOS54_03755).

## C10-C20 isoprenoid biosynthesis, bacteria (module M00364, partly present)
Step 1: Dimethylallyl diphosphate + Isopentenyl diphosphate <=> Geranyl diphosphate. Dimethylallyl diphosphate + Isopentenyl diphosphate <=> Diphosphate + Geranyl diphosphate (R01658, EC 2.5.1.1). Catalysed by geranylgeranyl diphosphate synthase, type II: JOS54_03520.
Step 2: Geranyl diphosphate + Isopentenyl diphosphate <=> trans,trans-Farnesyl diphosphate. Geranyl diphosphate + Isopentenyl diphosphate <=> Diphosphate + trans,trans-Farnesyl diphosphate (R02003, EC 2.5.1.10). Catalysed by geranylgeranyl diphosphate synthase, type II: JOS54_03520.
Step 3: trans,trans-Farnesyl diphosphate + Isopentenyl diphosphate <=> Geranylgeranyl diphosphate. trans,trans-Farnesyl diphosphate + Isopentenyl diphosphate <=> Diphosphate + Geranylgeranyl diphosphate (R02061, EC 2.5.1.29). Catalysed by geranylgeranyl diphosphate synthase, type II: JOS54_03520.

## C1-unit interconversion, prokaryotes (module M00140, partly present)
Step 1: Tetrahydrofolate <=> 5,10-Methylenetetrahydrofolate. Reaction R00945. No gene is listed for this step.
Step 2: 5,10-Methylenetetrahydrofolate <=> 5,10-Methenyltetrahydrofolate. 5,10-Methylenetetrahydrofolate + NADP+ <=> 5,10-Methenyltetrahydrofolate + NADPH (R01220, EC 1.5.1.5). Catalysed by methylenetetrahydrofolate dehydrogenase (NADP+) / methenyltetrahydrofolate cyclohydrolase: folD (JOS54_01320).
Step 3: 5,10-Methenyltetrahydrofolate <=> 10-Formyltetrahydrofolate. 5,10-Methenyltetrahydrofolate + H2O <=> 10-Formyltetrahydrofolate + H+ (R01655, EC 3.5.4.9). Catalysed by methylenetetrahydrofolate dehydrogenase (NADP+) / methenyltetrahydrofolate cyclohydrolase: folD.
Step 4: 10-Formyltetrahydrofolate <=> Tetrahydrofolate. Tetrahydrofolate + Formate + ATP <=> ADP + Orthophosphate + 10-Formyltetrahydrofolate (R00943, EC 6.3.4.3). Catalysed by formate--tetrahydrofolate ligase: JOS54_00065.

## Methionine degradation (module M00035, partly present)
Step 1: L-Methionine <=> S-Adenosyl-L-methionine. Orthophosphate + Diphosphate + S-Adenosyl-L-methionine <=> ATP + L-Methionine + H2O (R00177, EC 2.5.1.6). Catalysed by S-adenosylmethionine synthetase: JOS54_05510.
Step 2: S-Adenosyl-L-methionine <=> S-Adenosyl-L-homocysteine. S-Adenosyl-L-methionine + DNA cytosine <=> S-Adenosyl-L-homocysteine + 5-Methylcytosine in DNA (R04858, EC 2.1.1.37). Catalysed by DNA (cytosine-5)-methyltransferase 1: JOS54_05035, dcm (JOS54_06160), dcm (JOS54_07615).
Step 3: S-Adenosyl-L-homocysteine <=> L-Homocysteine. Reaction R00192. No gene is listed for this step.
Step 4: L-Serine + L-Homocysteine <=> L-Cystathionine. Reaction R01290. No gene is listed for this step.

## Glycogen degradation, glycogen => glucose-6P (module M00855, partly present)
Step 1: Starch <=> D-Glucose 1-phosphate. Starch + Orthophosphate <=> Amylose + D-Glucose 1-phosphate (R02111, EC 2.4.1.1). Catalysed by glycogen phosphorylase: JOS54_02510, glgP (JOS54_07375); 4-alpha-glucanotransferase: malQ (JOS54_07350).
Step 2: D-Glucose 1-phosphate <=> D-Glucose 6-phosphate (R08639, EC 5.4.2.2). Catalysed by phosphoglucomutase: JOS54_00840, JOS54_03700.

## Further reactions
Acetoacetyl-[acp] <=> (3R)-3-Hydroxybutanoyl-[acyl-carrier protein]. (3R)-3-Hydroxybutanoyl-[acyl-carrier protein] + NADP+ <=> Acetoacetyl-[acp] + NADPH + H+ (R04533, EC 1.1.1.100). Catalysed by 3-oxoacyl-[acyl-carrier protein] reductase: JOS54_00945.
3-Oxohexanoyl-[acp] <=> (3R)-3-Hydroxyhexanoyl-[acyl-carrier protein]. (3R)-3-Hydroxyhexanoyl-[acyl-carrier protein] + NADP+ <=> 3-Oxohexanoyl-[acp] + NADPH + H+ (R04953, EC 1.1.1.100). Catalysed by 3-oxoacyl-[acyl-carrier protein] reductase: JOS54_00945.
3-Oxooctanoyl-[acp] <=> (3R)-3-Hydroxyoctanoyl-[acyl-carrier protein]. (3R)-3-Hydroxyoctanoyl-[acyl-carrier protein] + NADP+ <=> 3-Oxooctanoyl-[acp] + NADPH + H+ (R04536, EC 1.1.1.100). Catalysed by 3-oxoacyl-[acyl-carrier protein] reductase: JOS54_00945.
3-Oxodecanoyl-[acp] <=> (3R)-3-Hydroxydecanoyl-[acyl-carrier protein]. (3R)-3-Hydroxydecanoyl-[acyl-carrier protein] + NADP+ <=> 3-Oxodecanoyl-[acp] + NADPH (R04534, EC 1.1.1.100). Catalysed by 3-oxoacyl-[acyl-carrier protein] reductase: JOS54_00945.
3-Oxododecanoyl-[acp] <=> (3R)-3-Hydroxydodecanoyl-[acyl-carrier protein]. (3R)-3-Hydroxydodecanoyl-[acyl-carrier protein] + NADP+ <=> 3-Oxododecanoyl-[acp] + NADPH + H+ (R04964, EC 1.1.1.100). Catalysed by 3-oxoacyl-[acyl-carrier protein] reductase: JOS54_00945.
3-Oxotetradecanoyl-[acp] <=> (3R)-3-Hydroxytetradecanoyl-[acyl-carrier protein]. (3R)-3-Hydroxytetradecanoyl-[acyl-carrier protein] + NADP+ <=> 3-Oxotetradecanoyl-[acp] + NADPH + H+ (R04566, EC 1.1.1.100). Catalysed by 3-oxoacyl-[acyl-carrier protein] reductase: JOS54_00945.
3-Oxohexadecanoyl-[acp] <=> (3R)-3-Hydroxypalmitoyl-[acyl-carrier protein]. (3R)-3-Hydroxypalmitoyl-[acyl-carrier protein] + NADP+ <=> 3-Oxohexadecanoyl-[acp] + NADPH + H+ (R04543, EC 1.1.1.100). Catalysed by 3-oxoacyl-[acyl-carrier protein] reductase: JOS54_00945.
(S)-3-Hydroxyhexadecanoyl-CoA <=> 3-Oxopalmitoyl-CoA. (S)-3-Hydroxyhexadecanoyl-CoA + NAD+ <=> 3-Oxopalmitoyl-CoA + NADH + H+ (R04737, EC 1.1.1.35). Catalysed by 3-hydroxyacyl-CoA dehydrogenase: JOS54_05065.
(S)-3-Hydroxytetradecanoyl-CoA <=> 3-Oxotetradecanoyl-CoA. (S)-3-Hydroxytetradecanoyl-CoA + NAD+ <=> 3-Oxotetradecanoyl-CoA + NADH (R04739, EC 1.1.1.35). Catalysed by 3-hydroxyacyl-CoA dehydrogenase: JOS54_05065.
(S)-3-Hydroxydodecanoyl-CoA <=> 3-Oxododecanoyl-CoA. (S)-3-Hydroxydodecanoyl-CoA + NAD+ <=> 3-Oxododecanoyl-CoA + NADH + H+ (R04741, EC 1.1.1.35). Catalysed by 3-hydroxyacyl-CoA dehydrogenase: JOS54_05065.
(S)-Hydroxydecanoyl-CoA <=> 3-Oxodecanoyl-CoA. (S)-Hydroxydecanoyl-CoA + NAD+ <=> 3-Oxodecanoyl-CoA + NADH + H+ (R04743, EC 1.1.1.35). Catalysed by 3-hydroxyacyl-CoA dehydrogenase: JOS54_05065.
(S)-3-Hydroxyoctanoyl-CoA <=> 3-Oxooctanoyl-CoA. (S)-3-Hydroxyoctanoyl-CoA + NAD+ <=> 3-Oxooctanoyl-CoA + NADH + H+ (R04745, EC 1.1.1.35). Catalysed by 3-hydroxyacyl-CoA dehydrogenase: JOS54_05065.
(S)-Hydroxyhexanoyl-CoA <=> 3-Oxohexanoyl-CoA. (S)-Hydroxyhexanoyl-CoA + NAD+ <=> 3-Oxohexanoyl-CoA + NADH + H+ (R04748, EC 1.1.1.35). Catalysed by 3-hydroxyacyl-CoA dehydrogenase: JOS54_05065.
(S)-3-Hydroxybutanoyl-CoA <=> Acetoacetyl-CoA. (S)-3-Hydroxybutanoyl-CoA + NAD+ <=> Acetoacetyl-CoA + NADH + H+ (R01975, EC 1.1.1.35). Catalysed by 3-hydroxyacyl-CoA dehydrogenase: JOS54_05065.
Acetaldehyde <=> Acetyl-CoA. Acetaldehyde + CoA + NAD+ <=> Acetyl-CoA + NADH + H+ (R00228, EC 1.2.1.10). Catalysed by acetaldehyde dehydrogenase / alcohol dehydrogenase: adhE (JOS54_04900).
Acetyl-CoA <=> Pyruvate. 2 Reduced ferredoxin + Acetyl-CoA + CO2 + 2 H+ <=> 2 Oxidized ferredoxin + Pyruvate + CoA (R01196, EC 1.2.7.1). Catalysed by pyruvate-ferredoxin/flavodoxin oxidoreductase: nifJ (JOS54_04560).
Acetyl-CoA <=> Pyruvate. Pyruvate + CoA + Oxidized flavodoxin <=> Acetyl-CoA + CO2 + Reduced flavodoxin (R10866, EC 1.2.8.1). Catalysed by pyruvate-ferredoxin/flavodoxin oxidoreductase: nifJ.
Pyruvate <=> Phosphoenolpyruvate. ATP + Pyruvate + Orthophosphate <=> AMP + Phosphoenolpyruvate + Diphosphate (R00206, EC 2.7.9.1). Catalysed by pyruvate, orthophosphate dikinase: JOS54_03015.
2-Oxoglutarate <=> L-Glutamate. L-Glutamate + NADP+ + H2O <=> 2-Oxoglutarate + Ammonia + NADPH + H+ (R00248, EC 1.4.1.13, 1.4.1.4). Catalysed by glutamate dehydrogenase (NADP+): gdhA (JOS54_00165); glutamate synthase (NADPH) small chain: JOS54_01565.
5'-Methylthioadenosine <=> 5-Methylthio-D-ribose. 5'-Methylthioadenosine + H2O <=> Adenine + 5-Methylthio-D-ribose (R01401, EC 3.2.2.9). Catalysed by adenosylhomocysteine nucleosidase: JOS54_06755.
alpha-D-Glucose 6-phosphate <=> beta-D-Glucose 6-phosphate (R02739, EC 5.3.1.9). Catalysed by glucose-6-phosphate isomerase: JOS54_05490.
2-Phosphoglycolate <=> Glycolate. 2-Phosphoglycolate + H2O <=> Glycolate + Orthophosphate (R01334, EC 3.1.3.18). Catalysed by phosphoglycolate phosphatase: JOS54_00230, JOS54_02775.
3-Ketoglutaryl-[acp] methyl ester <=> 3-Hydroxyglutaryl-[acp] methyl ester. 3-Ketoglutaryl-[acp] methyl ester + NADPH + H+ <=> 3-Hydroxyglutaryl-[acp] methyl ester + NADP+ (R10116, EC 1.1.1.100). Catalysed by 3-oxoacyl-[acyl-carrier protein] reductase: JOS54_00945.
3-Ketopimeloyl-[acp] methyl ester <=> 3-Hydroxypimeloyl-[acp] methyl ester. 3-Ketopimeloyl-[acp] methyl ester + NADPH + H+ <=> 3-Hydroxypimeloyl-[acp] methyl ester + NADP+ (R10120, EC 1.1.1.100). Catalysed by 3-oxoacyl-[acyl-carrier protein] reductase: JOS54_00945.
Uridine <=> alpha-D-Ribose 1-phosphate. Uridine + Orthophosphate <=> Uracil + alpha-D-Ribose 1-phosphate (R01876, EC 2.4.2.3). Catalysed by uridine phosphorylase: JOS54_05135, udp (JOS54_05175).
Guanosine <=> alpha-D-Ribose 1-phosphate. Guanosine + Orthophosphate <=> Guanine + alpha-D-Ribose 1-phosphate (R02147, EC 2.4.2.1). Catalysed by purine-nucleoside phosphorylase: JOS54_06750; purine-nucleoside phosphorylase: deoD (JOS54_05020).
Riboflavin <=> FMN. ATP + Riboflavin <=> ADP + FMN (R00549, EC 2.7.1.26). Catalysed by riboflavin kinase / FMN adenylyltransferase: ribF (JOS54_03175).
FMN <=> FAD. ATP + FMN <=> Diphosphate + FAD (R00161, EC 2.7.7.2). Catalysed by riboflavin kinase / FMN adenylyltransferase: ribF.
Adenylyl-[sulfur-carrier protein] <=> Thiocarboxy-[sulfur-carrier protein]. [Enzyme]-S-sulfanylcysteine + Adenylyl-[sulfur-carrier protein] + Reduced acceptor <=> AMP + Thiocarboxy-[sulfur-carrier protein] + [Enzyme]-cysteine + Acceptor (R07461, EC 2.8.1.4). Catalysed by tRNA uracil 4-sulfurtransferase: thiI (JOS54_02950).
beta-D-Glucuronoside <=> D-Glucuronate. H2O + beta-D-Glucuronoside <=> D-Glucuronate + Alcohol (R01478, EC 3.2.1.31). Catalysed by beta-glucuronidase: uidA (JOS54_01935).
N-Succinyl-LL-2,6-diaminoheptanedioate <=> LL-2,6-Diaminoheptanedioate. N-Succinyl-LL-2,6-diaminoheptanedioate + H2O <=> Succinate + LL-2,6-Diaminoheptanedioate (R02734, EC 3.5.1.18). Catalysed by succinyl-diaminopimelate desuccinylase: JOS54_00640, JOS54_05215, JOS54_06805.
(GlcA)2 (GlcNAc)1 (S)1 <=> (GlcA)1 (GlcNAc)1 (S)1. G13040 + H2O <=> G09660 + D-Glucuronate (R07818, EC 3.2.1.31). Catalysed by beta-glucuronidase: uidA.
(3S)-3-Hydroxyadipyl-CoA <=> 3-Oxoadipyl-CoA. (3S)-3-Hydroxyadipyl-CoA + NAD+ <=> 3-Oxoadipyl-CoA + NADH + H+ (R06941, EC 1.1.1.35). Catalysed by 3-hydroxyacyl-CoA dehydrogenase: JOS54_05065.
Nicotinate D-ribonucleotide <=> Deamino-NAD+. ATP + Nicotinate D-ribonucleotide <=> Diphosphate + Deamino-NAD+ (R03005, EC 2.7.7.18). Catalysed by nicotinate-nucleotide adenylyltransferase: JOS54_02670.
Deamino-NAD+ <=> NAD+. ATP + Deamino-NAD+ + L-Glutamine + H2O <=> AMP + Diphosphate + NAD+ + L-Glutamate (R00257, EC 6.3.5.1). Catalysed by NAD+ synthase (glutamine-hydrolysing): JOS54_02675.
2-Dehydropantoate <=> (R)-Pantoate. (R)-Pantoate + NADP+ <=> 2-Dehydropantoate + NADPH + H+ (R02472, EC 1.1.1.169). Catalysed by 2-dehydropantoate 2-reductase: JOS54_05360.
Adenosine <=> Inosine. Adenosine + H2O <=> Inosine + Ammonia (R01560, EC 3.5.4.4). Catalysed by adenosine deaminase: add (JOS54_05130).
Inosine <=> Hypoxanthine. Inosine + Orthophosphate <=> Hypoxanthine + alpha-D-Ribose 1-phosphate (R01863, EC 2.4.2.1). Catalysed by purine-nucleoside phosphorylase: JOS54_06750; purine-nucleoside phosphorylase: deoD.
Thiamin monophosphate <=> Thiamine. Thiamin monophosphate + H2O <=> Thiamine + Orthophosphate (R02135, EC 3.1.3.100). Catalysed by ribosome biogenesis GTPase / thiamine phosphate phosphatase: rsgA (JOS54_04275).
Thiamine <=> Thiamin diphosphate. ATP + Thiamine <=> AMP + Thiamin diphosphate (R00619, EC 2.7.6.2). Catalysed by thiamine pyrophosphokinase: JOS54_04265.
(Gal)1 (GlcNAc)2 (S)1 <=> (Gal)1 (GlcNAc)1 (S)1. G13074 + H2O <=> G01391 + N-Acetyl-D-glucosamine (R07809, EC 3.2.1.52). Catalysed by hexosaminidase: JOS54_02395.
(Gal)1 (GlcNAc)2 (S)2 <=> (Gal)1 (GlcNAc)1 (S)1. G13073 + H2O <=> G01391 + N-Acetyl-D-glucosamine 6-sulfate (R07810, EC 3.2.1.52). Catalysed by hexosaminidase: JOS54_02395.
S-Adenosyl-L-homocysteine <=> S-Ribosyl-L-homocysteine. S-Adenosyl-L-homocysteine + H2O <=> S-Ribosyl-L-homocysteine + Adenine (R00194, EC 3.2.2.9). Catalysed by adenosylhomocysteine nucleosidase: JOS54_06755.
dUTP <=> dUMP. dUTP + H2O <=> dUMP + Diphosphate (R02100, EC 3.6.1.23). Catalysed by dUTP diphosphatase: JOS54_05005.
dTMP <=> dTDP. ATP + dTMP <=> ADP + dTDP (R02094, EC 2.7.4.9). Catalysed by dTMP kinase: JOS54_07755.
Carbamoyl phosphate <=> L-Citrulline. Carbamoyl phosphate + L-Ornithine <=> Orthophosphate + L-Citrulline (R01398, EC 2.1.3.3). Catalysed by ornithine carbamoyltransferase: argF (JOS54_01840).
(2R)-O-Phospho-3-sulfolactate <=> (2R)-3-Sulfolactate. (2R)-O-Phospho-3-sulfolactate + H2O <=> (2R)-3-Sulfolactate + Orthophosphate (R05789, EC 3.1.3.71). Catalysed by 2-phosphosulfolactate phosphatase: JOS54_02155.
D-Galacturonate <=> D-Tagaturonate (R01983, EC 5.3.1.12). Catalysed by glucuronate isomerase: uxaC.
L-Serine <=> Pyruvate. L-Serine <=> Pyruvate + Ammonia (R00220, EC 4.3.1.17). Catalysed by L-serine dehydratase: JOS54_03345.
AMP <=> ADP. ATP + AMP <=> 2 ADP (R00127, EC 2.7.4.3). Catalysed by adenylate kinase: JOS54_07145.
UMP <=> UDP. ATP + UMP <=> ADP + UDP (R00158, EC 2.7.4.22). Catalysed by uridylate kinase: JOS54_02240.
Chorismate <=> Prephenate (R01715, EC 5.4.99.5). Catalysed by chorismate mutase: JOS54_07430.
alpha-D-Glucose 6-phosphate <=> D-Glucose 1-phosphate. D-Glucose 1-phosphate <=> alpha-D-Glucose 6-phosphate (R00959, EC 5.4.2.2). Catalysed by phosphoglucomutase: JOS54_00840, JOS54_03700.
Choline phosphate <=> CDP-choline. CTP + Choline phosphate <=> Diphosphate + CDP-choline (R01890, EC 2.7.7.15). Catalysed by choline-phosphate cytidylyltransferase: JOS54_02845.
Phosphatidate <=> CDP-diacylglycerol. CTP + Phosphatidate <=> Diphosphate + CDP-diacylglycerol (R01799, EC 2.7.7.41). Catalysed by phosphatidate cytidylyltransferase: JOS54_02255.
L-Ornithine <=> D-Ornithine (R00672, EC 5.1.1.12). Catalysed by ornithine racemase: JOS54_02385.
D-Ribose 5-phosphate <=> 5-Phospho-alpha-D-ribose 1-diphosphate. ATP + D-Ribose 5-phosphate <=> AMP + 5-Phospho-alpha-D-ribose 1-diphosphate (R01049, EC 2.7.6.1). Catalysed by ribose-phosphate pyrophosphokinase: JOS54_00190.
3-Oxostearoyl-[acp] <=> (3R)-3-Hydroxyoctadecanoyl-[acyl-carrier protein]. 3-Oxostearoyl-[acp] + NADPH + H+ <=> (3R)-3-Hydroxyoctadecanoyl-[acyl-carrier protein] + NADP+ (R07763, EC 1.1.1.100). Catalysed by 3-oxoacyl-[acyl-carrier protein] reductase: JOS54_00945.
Propanoyl-CoA <=> Propanoyl phosphate. Propanoyl-CoA + Orthophosphate <=> Propanoyl phosphate + CoA (R00921, EC 2.3.1.8). Catalysed by phosphate acetyltransferase: pta.
2-Oxoglutarate <=> L-Glutamate. 2 L-Glutamate + NADP+ <=> L-Glutamine + 2-Oxoglutarate + NADPH + H+ (R00114, EC 1.4.1.13). Catalysed by glutamate synthase (NADPH) small chain: JOS54_01565.
Pyridoxine <=> Pyridoxine phosphate. ATP + Pyridoxine <=> ADP + Pyridoxine phosphate (R01909, EC 2.7.1.35). Catalysed by pyridoxine kinase: JOS54_00485.
Glycine <=> L-Threonine. L-Threonine <=> Glycine + Acetaldehyde (R00751, EC 4.1.2.48). Catalysed by threonine aldolase: JOS54_01410.
Ammonia <=> Carbamoyl phosphate. ATP + Ammonia + HCO3- <=> ADP + Carbamoyl phosphate + H2O (R00150, EC 2.7.2.2). Catalysed by carbamate kinase: arcC (JOS54_01845).
Acetyl phosphate <=> Acetate. Acetyl phosphate + H2O <=> Acetate + Orthophosphate (R00317, EC 3.6.1.7). Catalysed by acylphosphatase: JOS54_04890.
Pyruvate <=> Acetyl-CoA. Acetyl-CoA + Formate <=> CoA + Pyruvate (R00212, EC 2.3.1.54). Catalysed by formate C-acetyltransferase: pflB (JOS54_07470).
Pyruvate <=> (S)-Lactate. (S)-Lactate + NAD+ <=> Pyruvate + NADH + H+ (R00703, EC 1.1.1.27). Catalysed by L-lactate dehydrogenase: JOS54_05145.
D-Alanine <=> D-Alanyl-D-alanine. ATP + 2 D-Alanine <=> ADP + Orthophosphate + D-Alanyl-D-alanine (R01150, EC 6.3.2.4). Catalysed by D-alanine-D-alanine ligase: JOS54_05015.
L-Cysteine + [Enzyme]-cysteine <=> [Enzyme]-S-sulfanylcysteine. [Enzyme]-cysteine + L-Cysteine <=> [Enzyme]-S-sulfanylcysteine + L-Alanine (R07460, EC 2.8.1.7). Catalysed by cysteine desulfurase: JOS54_02945.
Phosphoenolpyruvate <=> Pyruvate. Nucleoside triphosphate + Pyruvate <=> NDP + Phosphoenolpyruvate (R02320, EC 2.7.1.40). Catalysed by pyruvate kinase: pyk.
D-Fructose 6-phosphate <=> D-Fructose 1,6-bisphosphate. Diphosphate + D-Fructose 6-phosphate <=> Orthophosphate + D-Fructose 1,6-bisphosphate (R00764, EC 2.7.1.90). Catalysed by diphosphate-dependent phosphofructokinase: JOS54_00440.
GTP <=> Guanosine 3'-diphosphate 5'-triphosphate. ATP + GTP <=> AMP + Guanosine 3'-diphosphate 5'-triphosphate (R00429, EC 2.7.6.5). Catalysed by GTP diphosphokinase / guanosine-3',5'-bis(diphosphate) 3'-diphosphatase: JOS54_04605.
Guanosine 3'-diphosphate 5'-triphosphate <=> Guanosine 3',5'-bis(diphosphate). Guanosine 3'-diphosphate 5'-triphosphate + H2O <=> Guanosine 3',5'-bis(diphosphate) + Orthophosphate (R03409, EC 3.6.1.11, 3.6.1.40). Catalysed by exopolyphosphatase / guanosine-5'-triphosphate,3'-diphosphate pyrophosphatase: JOS54_02235.
Guanosine 3',5'-bis(diphosphate) <=> GDP. Guanosine 3',5'-bis(diphosphate) + H2O <=> GDP + Diphosphate (R00336, EC 3.1.7.2). Catalysed by GTP diphosphokinase / guanosine-3',5'-bis(diphosphate) 3'-diphosphatase: JOS54_04605.
GDP <=> GTP. GTP + Pyruvate <=> GDP + Phosphoenolpyruvate (R00430, EC 2.7.1.40). Catalysed by pyruvate kinase: pyk.
Guanine <=> GMP. GMP + Diphosphate <=> Guanine + 5-Phospho-alpha-D-ribose 1-diphosphate (R01229, EC 2.4.2.8). Catalysed by hypoxanthine phosphoribosyltransferase: hpt (JOS54_01445).
Xanthine <=> Xanthosine 5'-phosphate. Xanthosine 5'-phosphate + Diphosphate <=> Xanthine + 5-Phospho-alpha-D-ribose 1-diphosphate (R02142, EC 2.4.2.8). Catalysed by hypoxanthine phosphoribosyltransferase: hpt.
Xanthosine <=> Xanthine. Xanthosine + Orthophosphate <=> Xanthine + alpha-D-Ribose 1-phosphate (R02297, EC 2.4.2.1). Catalysed by purine-nucleoside phosphorylase: JOS54_06750; purine-nucleoside phosphorylase: deoD.
dGTP <=> dGMP. dGTP + H2O <=> dGMP + Diphosphate (R01855, EC 3.6.1.-). Catalysed by XTP/dITP diphosphohydrolase: rdgB (JOS54_03245).
